A KEGG organism pathway
Organism: Riemerella anatipestifer CH3 (Prokaryotes > Bacteria > Bacteroidota > Riemerella)
Genes are placed on KEGG's reference pathway by orthology. The organism may not use every step.

[Reaction sequence 1 (genes listed for only part of it)]
(1) L-Tyrosine <=> 3-(4-Hydroxyphenyl)pyruvate. L-Tyrosine + 2-Oxoglutarate <=> 3-(4-Hydroxyphenyl)pyruvate + L-Glutamate (R00734, EC 2.6.1.1). Catalysed by aspartate aminotransferase: M949_0225, M949_1222, M949_1679.
(2) 3-(4-Hydroxyphenyl)pyruvate => Homogentisate. 3-(4-Hydroxyphenyl)pyruvate + Oxygen <=> Homogentisate + CO2 (R02521, EC 1.13.11.27). Catalysed by 4-hydroxyphenylpyruvate dioxygenase: M949_1700.
(3) Homogentisate => 4-Maleylacetoacetate. Homogentisate + Oxygen <=> 4-Maleylacetoacetate (R02519, EC 1.13.11.5). Catalysed by homogentisate 1,2-dioxygenase: M949_0767.
(4) 4-Maleylacetoacetate => 4-Fumarylacetoacetate. Reaction R03181. No gene is listed for this step.
(5) 4-Fumarylacetoacetate => Acetoacetate + Fumarate. Acetoacetate + Fumarate <=> 4-Fumarylacetoacetate + H2O (R01364, EC 3.7.1.2). Catalysed by fumarylacetoacetase: M949_1698.

[Further reactions]
  Succinate semialdehyde => Succinate. Succinate semialdehyde + NAD+ + H2O <=> Succinate + NADH + H+ (R00713, EC 1.2.1.16). Catalysed by succinate-semialdehyde dehydrogenase / glutarate-semialdehyde dehydrogenase: M949_1383.
  Succinate semialdehyde => Succinate. Succinate semialdehyde + NADP+ + H2O <=> Succinate + NADPH + H+ (R00714, EC 1.2.1.16, 1.2.1.79). Catalysed by succinate-semialdehyde dehydrogenase / glutarate-semialdehyde dehydrogenase: M949_1383.

This pathway is Tyrosine metabolism - Riemerella anatipestifer CH3.
KEGG pathway rat00350
Class: Metabolism > Amino acid metabolism
